modelSCE_SOD (edkerk/pcSecYeastSpecies): Transport (part 38 of 43)
Organism: Saccharomyces cerevisiae S288C
9744 reactions and 290 genes.
The model file names no subsystems; reactions are grouped by the subsystem or pathway that their identifiers have in BiGG, VMH, KEGG or MetaCyc, so a group may be only a fragment of its pathway.

- H2O [cytoplasm] + GTP [cytoplasm] + YHR108W_COP_coated [cytoplasm] => H+ [cytoplasm] + phosphate [cytoplasm] + GDP [cytoplasm] + YHR108W [Golgi]. YHR108W_COPII_common_ERGLA_Ypt1p_Uso1p_bug1p_Bet3p_Bet5p_Trs20p_Trs23p_Trs31p_Trs33p COPII fusion, no gene assigned.
- H2O [cytoplasm] + YHR188C_translocate_3 [cytoplasm] => YHR188C [endoplasmic reticulum] + YHR188C_sp [endoplasmic reticulum]. YHR188C Signal peptidase, no gene assigned.
- YHR188C_sp [endoplasmic reticulum] => YHR188C_sp [cytoplasm]. YHR188C_export sp to cytosol, no gene assigned.
- YHR188C_DSB_GPI_G1 [endoplasmic reticulum] => palmitate [endoplasmic reticulum membrane] + YHR188C_DSB_GPI_G2 [endoplasmic reticulum]. YHR188C_DSB_GPI_removes the acyl chain from the inositol_Bst1p, no gene assigned.
- 8 Ubiquitin_for_Transfer [cytoplasm] + YHR188C_DSB_GPI_G6_M9_misf_G5 [endoplasmic reticulum] => 8 Ubiquitin [cytoplasm] + YHR188C_DSB_GPI_G6_M9_misf_G6 [cytoplasm]. YHR188C DSB GPI G6 M9 ERADM sec Sbh1p Sss1p Ssh1p Cdc48p Ubx2p Ufd1p Npl4p complex, no gene assigned.
- YHR188C_DSB_GPI_G6_M9_misf_G6 [cytoplasm] => 2 N-acetyl-alpha-D-glucosamine 1-phosphate [cytoplasm] + 7 D-mannose [endoplasmic reticulum] + YHR188C_misfolding [cytoplasm]. YHR188C DSB GPI G6 M9 ERAD sec Dsk2p Rad23p Png1p Uba1p complex, no gene assigned.
- YHR188C_DSB_GPI_G6_M8_GPI_G1_COP [endoplasmic reticulum] => YHR188C_DSB_GPI_G6_M8_GPI_G2_COP [cytoplasm]. YHR188C_DSB_GPI_G6_M8_COPII_GPI_ERGLB_Sec13p_Sec31p_Sec16p_Sed4p_Sec5p_Sec17p COPII formation, no gene assigned.
- H2O [cytoplasm] + GTP [cytoplasm] + YHR188C_DSB_GPI_G6_M8_GPI_G2_COP [cytoplasm] => H+ [cytoplasm] + phosphate [cytoplasm] + GDP [cytoplasm] + YHR188C_DSB_GPI_G6_M8 [Golgi]. YHR188C_DSB_GPI_G6_M8_COPII_GPI_ERGLB_Ypt1p_Uso1p_bug1p_Bet3p_Bet5p_Trs20p_Trs23p_Trs31p_Trs33p COPII fusion, no gene assigned.
- 2 H2O [cytoplasm] + 2 GTP [cytoplasm] + YHR188C_DSB_GPI_G6_M8_GNG_G4_mature [Golgi] => 2 H+ [cytoplasm] + 2 phosphate [cytoplasm] + 2 GDP [cytoplasm] + YHR188C_DSB_GPI_G6_M8_GNG_G4_mature_COPI_G1 [cytoplasm]. YHR188C DSB GPI G6 M8 GNG G4 mature GLER COPI formation Arf1p Gea1p Gea2p Rer1p Erd2p Cop1p Sec26p Sec27p Sec21p Ret2p Sec28p Ret3p, no gene assigned.
- YHR188C_DSB_GPI_G6_M8_GNG_G4_mature_COPI_G1 [cytoplasm] => YHR188C_mature [endoplasmic reticulum]. YHR188C DSB GPI G6 M8 GNG G4 mature GLER COPI uncoating and fission Rer1p Ret2p Cop1p Sec27p Sec21p Bet1p, no gene assigned.
- YHR188C_mature [endoplasmic reticulum] => YHR188C_folding [endoplasmic reticulum membrane]. YHR188C_DSB_GPI_G6_M8_GNG_G4_mature_GLER3_final demand, no gene assigned.
- H2O [cytoplasm] + YHR204W_translocate_3 [cytoplasm] => YHR204W [endoplasmic reticulum] + YHR204W_sp [endoplasmic reticulum]. YHR204W Signal peptidase, no gene assigned.
- YHR204W_sp [endoplasmic reticulum] => YHR204W_sp [cytoplasm]. YHR204W_export sp to cytosol, no gene assigned.
- 8 Ubiquitin_for_Transfer [cytoplasm] + YHR204W_M9_misf_G5 [endoplasmic reticulum] => 8 Ubiquitin [cytoplasm] + YHR204W_M9_misf_G6 [cytoplasm]. YHR204W_M9_Survaliancecplx formation of misfoled protein_Yos9p_Hrd1p_Hrd3p, no gene assigned.
- YHR204W_M9_misf_G6 [cytoplasm] => 8 N-acetyl-alpha-D-glucosamine 1-phosphate [cytoplasm] + 28 D-mannose [endoplasmic reticulum] + YHR204W_misfolding [cytoplasm]. YHR204W M9 ERAD sec Dsk2p Rad23p Png1p Uba1p complex, no gene assigned.
- YHR204W_M8_COP_coated [endoplasmic reticulum] => YHR204W_M8_COP_coated [cytoplasm]. YHR204W_M8_COPII_common_ERGLA_Sec12p_Sar1p_Sec23p_Sec24p_Erv29p COPII formation, no gene assigned.
- H2O [cytoplasm] + GTP [cytoplasm] + YHR204W_M8_COP_coated [cytoplasm] => H+ [cytoplasm] + phosphate [cytoplasm] + GDP [cytoplasm] + YHR204W_M8 [Golgi]. YHR204W_M8_COPII_common_ERGLA_Ypt1p_Uso1p_bug1p_Bet3p_Bet5p_Trs20p_Trs23p_Trs31p_Trs33p COPII fusion, no gene assigned.
- 2 H2O [cytoplasm] + 2 GTP [cytoplasm] + YHR204W_M8_GNG_G4_mature [Golgi] => 2 H+ [cytoplasm] + 2 phosphate [cytoplasm] + 2 GDP [cytoplasm] + YHR204W_M8_GNG_G4_mature_COPI_G1 [cytoplasm]. YHR204W M8 GNG G4 mature GLER COPI formation Arf1p Gea1p Gea2p Rer1p Erd2p Cop1p Sec26p Sec27p Sec21p Ret2p Sec28p Ret3p, no gene assigned.
- YHR204W_M8_GNG_G4_mature_COPI_G1 [cytoplasm] => YHR204W_mature [endoplasmic reticulum]. YHR204W M8 GNG G4 mature GLER COPI uncoating and fission Rer1p Ret2p Cop1p Sec27p Sec21p Bet1p, no gene assigned.
- 4 H2O [cytoplasm] + 4 ATP [cytoplasm] + YIL004C_translocate_3 [cytoplasm] => 4 H+ [cytoplasm] + 4 phosphate [cytoplasm] + 4 ADP [cytoplasm] + YIL004C [endoplasmic reticulum]. YIL004C_Post_translation_PSTA_sec_BIP_NEFS_complex, no gene assigned.
- 8 Ubiquitin_for_Transfer [cytoplasm] + YIL004C_misf_G5 [endoplasmic reticulum] => 8 Ubiquitin [cytoplasm] + YIL004C_misf_G6 [cytoplasm]. YIL004C_ERADM_sec_Sbh1p_Sss1p_Ssh1p_Cdc48p_Ubx2p_Ufd1p_Npl4p_complex, no gene assigned.
- YIL004C_COP_coated [endoplasmic reticulum] => YIL004C_COP_coated [cytoplasm]. YIL004C_COPII_common_ERGLA_Sec12p_Sar1p_Sec23p_Sec24p_Erv29p COPII formation, no gene assigned.
- H2O [cytoplasm] + GTP [cytoplasm] + YIL004C_COP_coated [cytoplasm] => H+ [cytoplasm] + phosphate [cytoplasm] + GDP [cytoplasm] + YIL004C [Golgi]. YIL004C_COPII_common_ERGLA_Ypt1p_Uso1p_bug1p_Bet3p_Bet5p_Trs20p_Trs23p_Trs31p_Trs33p COPII fusion, no gene assigned.
- 2 H2O [cytoplasm] + 2 GTP [cytoplasm] + YIL004C_mature [Golgi] => 2 H+ [cytoplasm] + 2 phosphate [cytoplasm] + 2 GDP [cytoplasm] + YIL004C_mature_COPI_G1 [cytoplasm]. YIL004C mature GLER COPI formation Arf1p Gea1p Gea2p Rer1p Erd2p Cop1p Sec26p Sec27p Sec21p Ret2p Sec28p Ret3p, no gene assigned.
- YIL004C_mature_COPI_G1 [cytoplasm] => YIL004C_mature [endoplasmic reticulum]. YIL004C mature GLER COPI uncoating and fission Rer1p Ret2p Cop1p Sec27p Sec21p Bet1p, no gene assigned.
- YIL004C_mature [endoplasmic reticulum] => YIL004C_folding [endoplasmic reticulum membrane]. YIL004C_mature_GLER3_final demand, no gene assigned.
- YNR026C_folding [endoplasmic reticulum membrane] + YPL218W_folding [endoplasmic reticulum membrane] + YPR181C_folding [cytoplasm] + YIL109C_folding [cytoplasm] + YIL004C_folding [endoplasmic reticulum membrane] + YLR078C_folding [endoplasmic reticulum membrane] => sec_Sec12p_Sar1p_Sec23p_Sec24p_Bet1p_Bos1p_complex [endoplasmic reticulum membrane]. sec_Sec12p_Sar1p_Sec23p_Sec24p_Bet1p_Bos1p_complex_formation, no gene assigned.
- H2O [cytoplasm] + YIL016W_translocate_3 [cytoplasm] => YIL016W [endoplasmic reticulum] + YIL016W_sp [endoplasmic reticulum]. YIL016W Signal peptidase, no gene assigned.
- YIL016W_sp [endoplasmic reticulum] => YIL016W_sp [cytoplasm]. YIL016W_export sp to cytosol, no gene assigned.
- 8 Ubiquitin_for_Transfer [cytoplasm] + YIL016W_misf_G5 [endoplasmic reticulum] => 8 Ubiquitin [cytoplasm] + YIL016W_misf_G6 [cytoplasm]. YIL016W_ERADM_sec_Sbh1p_Sss1p_Ssh1p_Cdc48p_Ubx2p_Ufd1p_Npl4p_complex, no gene assigned.
- YIL016W_COP_coated [endoplasmic reticulum] => YIL016W_COP_coated [cytoplasm]. YIL016W_COPII_common_ERGLA_Sec12p_Sar1p_Sec23p_Sec24p_Erv29p COPII formation, no gene assigned.
- H2O [cytoplasm] + GTP [cytoplasm] + YIL016W_COP_coated [cytoplasm] => H+ [cytoplasm] + phosphate [cytoplasm] + GDP [cytoplasm] + YIL016W [Golgi]. YIL016W_COPII_common_ERGLA_Ypt1p_Uso1p_bug1p_Bet3p_Bet5p_Trs20p_Trs23p_Trs31p_Trs33p COPII fusion, no gene assigned.
- 2 H2O [cytoplasm] + 2 GTP [cytoplasm] + YIL016W_mature [Golgi] => 2 H+ [cytoplasm] + 2 phosphate [cytoplasm] + 2 GDP [cytoplasm] + YIL016W_mature_COPI_G1 [cytoplasm]. YIL016W mature GLER COPI formation Arf1p Gea1p Gea2p Rer1p Erd2p Cop1p Sec26p Sec27p Sec21p Ret2p Sec28p Ret3p, no gene assigned.
- YIL016W_mature_COPI_G1 [cytoplasm] => YIL016W_mature [endoplasmic reticulum]. YIL016W mature GLER COPI uncoating and fission Rer1p Ret2p Cop1p Sec27p Sec21p Bet1p, no gene assigned.
- YIL016W_mature [endoplasmic reticulum] => YIL016W_folding [endoplasmic reticulum membrane]. YIL016W_mature_GLER3_final demand, no gene assigned.
- YAL005C_folding [cytoplasm] + YNL064C_folding [cytoplasm] + YIL016W_folding [endoplasmic reticulum membrane] => sec_Ssa1_Ydj1_Snl1_complex [endoplasmic reticulum membrane]. sec_Ssa1_Ydj1_Snl1_complex_formation, no gene assigned.
- 33 H2O [cytoplasm] + 33 ATP [cytoplasm] + YIL030C_translocate_3 [cytoplasm] => 33 H+ [cytoplasm] + 33 phosphate [cytoplasm] + 33 ADP [cytoplasm] + YIL030C [endoplasmic reticulum]. YIL030C_Post_translation_PSTA_sec_BIP_NEFS_complex, no gene assigned.
- 8 Ubiquitin_for_Transfer [cytoplasm] + YIL030C_misf_G5 [endoplasmic reticulum] => 8 Ubiquitin [cytoplasm] + YIL030C_misf_G6 [cytoplasm]. YIL030C_ERADM_sec_Sbh1p_Sss1p_Ssh1p_Cdc48p_Ubx2p_Ufd1p_Npl4p_complex, no gene assigned.
- YIL030C_COP_coated [endoplasmic reticulum] => YIL030C_COP_coated [cytoplasm]. YIL030C_COPII_common_ERGLA_Sec12p_Sar1p_Sec23p_Sec24p_Erv29p COPII formation, no gene assigned.
- H2O [cytoplasm] + GTP [cytoplasm] + YIL030C_COP_coated [cytoplasm] => H+ [cytoplasm] + phosphate [cytoplasm] + GDP [cytoplasm] + YIL030C [Golgi]. YIL030C_COPII_common_ERGLA_Ypt1p_Uso1p_bug1p_Bet3p_Bet5p_Trs20p_Trs23p_Trs31p_Trs33p COPII fusion, no gene assigned.
- 2 H2O [cytoplasm] + 2 GTP [cytoplasm] + YIL030C_mature [Golgi] => 2 H+ [cytoplasm] + 2 phosphate [cytoplasm] + 2 GDP [cytoplasm] + YIL030C_mature_COPI_G1 [cytoplasm]. YIL030C mature GLER COPI formation Arf1p Gea1p Gea2p Rer1p Erd2p Cop1p Sec26p Sec27p Sec21p Ret2p Sec28p Ret3p, no gene assigned.
- YIL030C_mature_COPI_G1 [cytoplasm] => YIL030C_mature [endoplasmic reticulum]. YIL030C mature GLER COPI uncoating and fission Rer1p Ret2p Cop1p Sec27p Sec21p Bet1p, no gene assigned.
- YIL030C_mature [endoplasmic reticulum] => YIL030C_folding [endoplasmic reticulum membrane]. YIL030C_mature_GLER3_final demand, no gene assigned.
- H2O [cytoplasm] + YIL039W_translocate_3 [cytoplasm] => YIL039W [endoplasmic reticulum] + YIL039W_sp [endoplasmic reticulum]. YIL039W Signal peptidase, no gene assigned.
- YIL039W_sp [endoplasmic reticulum] => YIL039W_sp [cytoplasm]. YIL039W_export sp to cytosol, no gene assigned.
- 8 Ubiquitin_for_Transfer [cytoplasm] + YIL039W_M9_misf_G5 [endoplasmic reticulum] => 8 Ubiquitin [cytoplasm] + YIL039W_M9_misf_G6 [cytoplasm]. YIL039W M9 ERADM sec Sbh1p Sss1p Ssh1p Cdc48p Ubx2p Ufd1p Npl4p complex, no gene assigned.
- YIL039W_M9_misf_G6 [cytoplasm] => 10 N-acetyl-alpha-D-glucosamine 1-phosphate [cytoplasm] + 35 D-mannose [endoplasmic reticulum] + YIL039W_misfolding [cytoplasm]. YIL039W M9 ERAD sec Dsk2p Rad23p Png1p Uba1p complex, no gene assigned.
- YIL039W_M8_COP_coated [endoplasmic reticulum] => YIL039W_M8_COP_coated [cytoplasm]. YIL039W_M8_COPII_common_ERGLA_Sec12p_Sar1p_Sec23p_Sec24p_Erv29p COPII formation, no gene assigned.
- H2O [cytoplasm] + GTP [cytoplasm] + YIL039W_M8_COP_coated [cytoplasm] => H+ [cytoplasm] + phosphate [cytoplasm] + GDP [cytoplasm] + YIL039W_M8 [Golgi]. YIL039W_M8_COPII_common_ERGLA_Ypt1p_Uso1p_bug1p_Bet3p_Bet5p_Trs20p_Trs23p_Trs31p_Trs33p COPII fusion, no gene assigned.
- 2 H2O [cytoplasm] + 2 GTP [cytoplasm] + YIL039W_M8_GNG_G4_mature [Golgi] => 2 H+ [cytoplasm] + 2 phosphate [cytoplasm] + 2 GDP [cytoplasm] + YIL039W_M8_GNG_G4_mature_COPI_G1 [cytoplasm]. YIL039W M8 GNG G4 mature GLER COPI formation Arf1p Gea1p Gea2p Rer1p Erd2p Cop1p Sec26p Sec27p Sec21p Ret2p Sec28p Ret3p, no gene assigned.
- YIL039W_M8_GNG_G4_mature_COPI_G1 [cytoplasm] => YIL039W_mature [endoplasmic reticulum]. YIL039W M8 GNG G4 mature GLER COPI uncoating and fission Rer1p Ret2p Cop1p Sec27p Sec21p Bet1p, no gene assigned.
- YIL039W_mature [endoplasmic reticulum] => YIL039W_folding [endoplasmic reticulum membrane]. YIL039W_M8_GNG_G4_mature_GLER3_final demand, no gene assigned.
- 7 H2O [cytoplasm] + 7 ATP [cytoplasm] + YIL076W_translocate_3 [cytoplasm] => 7 H+ [cytoplasm] + 7 phosphate [cytoplasm] + 7 ADP [cytoplasm] + YIL076W [endoplasmic reticulum]. YIL076W_Post_translation_PSTA_sec_BIP_NEFS_complex, no gene assigned.
- 8 Ubiquitin_for_Transfer [cytoplasm] + YIL076W_misf_G5 [endoplasmic reticulum] => 8 Ubiquitin [cytoplasm] + YIL076W_misf_G6 [cytoplasm]. YIL076W_Survaliancecplx formation of misfoled protein_Yos9p_Hrd1p_Hrd3p, no gene assigned.
- YIL076W_COP_coated [endoplasmic reticulum] => YIL076W_COP_coated [cytoplasm]. YIL076W_COPII_common_ERGLA_Sec12p_Sar1p_Sec23p_Sec24p_Erv29p COPII formation, no gene assigned.
- H2O [cytoplasm] + GTP [cytoplasm] + YIL076W_COP_coated [cytoplasm] => H+ [cytoplasm] + phosphate [cytoplasm] + GDP [cytoplasm] + YIL076W [Golgi]. YIL076W_COPII_common_ERGLA_Ypt1p_Uso1p_bug1p_Bet3p_Bet5p_Trs20p_Trs23p_Trs31p_Trs33p COPII fusion, no gene assigned.
- H2O [cytoplasm] + YIR022W_translocate_3 [cytoplasm] => YIR022W [endoplasmic reticulum] + YIR022W_sp [endoplasmic reticulum]. YIR022W Signal peptidase, no gene assigned.
- YIR022W_sp [endoplasmic reticulum] => YIR022W_sp [cytoplasm]. YIR022W_export sp to cytosol, no gene assigned.
- 8 Ubiquitin_for_Transfer [cytoplasm] + YIR022W_M9_misf_G5 [endoplasmic reticulum] => 8 Ubiquitin [cytoplasm] + YIR022W_M9_misf_G6 [cytoplasm]. YIR022W M9 ERADM sec Sbh1p Sss1p Ssh1p Cdc48p Ubx2p Ufd1p Npl4p complex, no gene assigned.
- YIR022W_M9_misf_G6 [cytoplasm] => 2 N-acetyl-alpha-D-glucosamine 1-phosphate [cytoplasm] + 7 D-mannose [endoplasmic reticulum] + YIR022W_misfolding [cytoplasm]. YIR022W M9 ERAD sec Dsk2p Rad23p Png1p Uba1p complex, no gene assigned.
- YIR022W_M8_COP_coated [endoplasmic reticulum] => YIR022W_M8_COP_coated [cytoplasm]. YIR022W_M8_COPII_common_ERGLA_Sec12p_Sar1p_Sec23p_Sec24p_Erv29p COPII formation, no gene assigned.
- H2O [cytoplasm] + GTP [cytoplasm] + YIR022W_M8_COP_coated [cytoplasm] => H+ [cytoplasm] + phosphate [cytoplasm] + GDP [cytoplasm] + YIR022W_M8 [Golgi]. YIR022W_M8_COPII_common_ERGLA_Ypt1p_Uso1p_bug1p_Bet3p_Bet5p_Trs20p_Trs23p_Trs31p_Trs33p COPII fusion, no gene assigned.
- 2 H2O [cytoplasm] + 2 GTP [cytoplasm] + YIR022W_M8_GNG_G4_mature [Golgi] => 2 H+ [cytoplasm] + 2 phosphate [cytoplasm] + 2 GDP [cytoplasm] + YIR022W_M8_GNG_G4_mature_COPI_G1 [cytoplasm]. YIR022W M8 GNG G4 mature GLER COPI formation Arf1p Gea1p Gea2p Rer1p Erd2p Cop1p Sec26p Sec27p Sec21p Ret2p Sec28p Ret3p, no gene assigned.
- YIR022W_M8_GNG_G4_mature_COPI_G1 [cytoplasm] => YIR022W_mature [endoplasmic reticulum]. YIR022W M8 GNG G4 mature GLER COPI uncoating and fission Rer1p Ret2p Cop1p Sec27p Sec21p Bet1p, no gene assigned.
- YIR022W_mature [endoplasmic reticulum] => YIR022W_folding [endoplasmic reticulum membrane]. YIR022W_M8_GNG_G4_mature_GLER3_final demand, no gene assigned.
- H2O [cytoplasm] + YJL002C_translocate_3 [cytoplasm] => YJL002C [endoplasmic reticulum] + YJL002C_sp [endoplasmic reticulum]. YJL002C Signal peptidase, no gene assigned.
- YJL002C_sp [endoplasmic reticulum] => YJL002C_sp [cytoplasm]. YJL002C_export sp to cytosol, no gene assigned.
- 8 Ubiquitin_for_Transfer [cytoplasm] + YJL002C_M9_misf_G5 [endoplasmic reticulum] => 8 Ubiquitin [cytoplasm] + YJL002C_M9_misf_G6 [cytoplasm]. YJL002C M9 ERADM sec Sbh1p Sss1p Ssh1p Cdc48p Ubx2p Ufd1p Npl4p complex, no gene assigned.
- YJL002C_M9_misf_G6 [cytoplasm] => 10 N-acetyl-alpha-D-glucosamine 1-phosphate [cytoplasm] + 35 D-mannose [endoplasmic reticulum] + YJL002C_misfolding [cytoplasm]. YJL002C M9 ERAD sec Dsk2p Rad23p Png1p Uba1p complex, no gene assigned.
- YJL002C_M8_COP_coated [endoplasmic reticulum] => YJL002C_M8_COP_coated [cytoplasm]. YJL002C_M8_COPII_common_ERGLA_Sec12p_Sar1p_Sec23p_Sec24p_Erv29p COPII formation, no gene assigned.
- H2O [cytoplasm] + GTP [cytoplasm] + YJL002C_M8_COP_coated [cytoplasm] => H+ [cytoplasm] + phosphate [cytoplasm] + GDP [cytoplasm] + YJL002C_M8 [Golgi]. YJL002C_M8_COPII_common_ERGLA_Ypt1p_Uso1p_bug1p_Bet3p_Bet5p_Trs20p_Trs23p_Trs31p_Trs33p COPII fusion, no gene assigned.
- 2 H2O [cytoplasm] + 2 GTP [cytoplasm] + YJL002C_M8_GNG_G4_mature [Golgi] => 2 H+ [cytoplasm] + 2 phosphate [cytoplasm] + 2 GDP [cytoplasm] + YJL002C_M8_GNG_G4_mature_COPI_G1 [cytoplasm]. YJL002C M8 GNG G4 mature GLER COPI formation Arf1p Gea1p Gea2p Rer1p Erd2p Cop1p Sec26p Sec27p Sec21p Ret2p Sec28p Ret3p, no gene assigned.
- YJL002C_M8_GNG_G4_mature_COPI_G1 [cytoplasm] => YJL002C_mature [endoplasmic reticulum]. YJL002C M8 GNG G4 mature GLER COPI uncoating and fission Rer1p Ret2p Cop1p Sec27p Sec21p Bet1p, no gene assigned.
- YJL002C_mature [endoplasmic reticulum] => YJL002C_folding [endoplasmic reticulum membrane]. YJL002C_M8_GNG_G4_mature_GLER3_final demand, no gene assigned.
- H2O [cytoplasm] + YJL034W_translocate_3 [cytoplasm] => YJL034W [endoplasmic reticulum] + YJL034W_sp [endoplasmic reticulum]. YJL034W Signal peptidase, no gene assigned.
- YJL034W_sp [endoplasmic reticulum] => YJL034W_sp [cytoplasm]. YJL034W_export sp to cytosol, no gene assigned.
- 8 Ubiquitin_for_Transfer [cytoplasm] + YJL034W_misf_G5 [endoplasmic reticulum] => 8 Ubiquitin [cytoplasm] + YJL034W_misf_G6 [cytoplasm]. YJL034W_Survaliancecplx formation of misfoled protein_Yos9p_Hrd1p_Hrd3p, no gene assigned.
- YJL034W_COP_coated [endoplasmic reticulum] => YJL034W_COP_coated [cytoplasm]. YJL034W_COPII_common_ERGLA_Sec12p_Sar1p_Sec23p_Sec24p_Erv29p COPII formation, no gene assigned.
- H2O [cytoplasm] + GTP [cytoplasm] + YJL034W_COP_coated [cytoplasm] => H+ [cytoplasm] + phosphate [cytoplasm] + GDP [cytoplasm] + YJL034W [Golgi]. YJL034W_COPII_common_ERGLA_Ypt1p_Uso1p_bug1p_Bet3p_Bet5p_Trs20p_Trs23p_Trs31p_Trs33p COPII fusion, no gene assigned.
- 2 H2O [cytoplasm] + 2 GTP [cytoplasm] + YJL034W_mature [Golgi] => 2 H+ [cytoplasm] + 2 phosphate [cytoplasm] + 2 GDP [cytoplasm] + YJL034W_mature_COPI_G1 [cytoplasm]. YJL034W mature GLER COPI formation Arf1p Gea1p Gea2p Rer1p Erd2p Cop1p Sec26p Sec27p Sec21p Ret2p Sec28p Ret3p, no gene assigned.
- YJL034W_mature_COPI_G1 [cytoplasm] => YJL034W_mature [endoplasmic reticulum]. YJL034W mature GLER COPI uncoating and fission Rer1p Ret2p Cop1p Sec27p Sec21p Bet1p, no gene assigned.
- H2O [cytoplasm] + YJL183W_translocate_3 [cytoplasm] => YJL183W [endoplasmic reticulum] + YJL183W_sp [endoplasmic reticulum]. YJL183W Signal peptidase, no gene assigned.
- YJL183W_sp [endoplasmic reticulum] => YJL183W_sp [cytoplasm]. YJL183W_export sp to cytosol, no gene assigned.
- 8 Ubiquitin_for_Transfer [cytoplasm] + YJL183W_misf_G5 [endoplasmic reticulum] => 8 Ubiquitin [cytoplasm] + YJL183W_misf_G6 [cytoplasm]. YJL183W_Survaliancecplx formation of misfoled protein_Yos9p_Hrd1p_Hrd3p, no gene assigned.
- YJL183W_COP_coated [endoplasmic reticulum] => YJL183W_COP_coated [cytoplasm]. YJL183W_COPII_common_ERGLA_Sec12p_Sar1p_Sec23p_Sec24p_Erv29p COPII formation, no gene assigned.
- H2O [cytoplasm] + GTP [cytoplasm] + YJL183W_COP_coated [cytoplasm] => H+ [cytoplasm] + phosphate [cytoplasm] + GDP [cytoplasm] + YJL183W [Golgi]. YJL183W_COPII_common_ERGLA_Ypt1p_Uso1p_bug1p_Bet3p_Bet5p_Trs20p_Trs23p_Trs31p_Trs33p COPII fusion, no gene assigned.
- H2O [cytoplasm] + YJL186W_translocate_3 [cytoplasm] => YJL186W [endoplasmic reticulum] + YJL186W_sp [endoplasmic reticulum]. YJL186W Signal peptidase, no gene assigned.
- YJL186W_sp [endoplasmic reticulum] => YJL186W_sp [cytoplasm]. YJL186W_export sp to cytosol, no gene assigned.
- 8 Ubiquitin_for_Transfer [cytoplasm] + YJL186W_M9_misf_G5 [endoplasmic reticulum] => 8 Ubiquitin [cytoplasm] + YJL186W_M9_misf_G6 [cytoplasm]. YJL186W_M9_Survaliancecplx formation of misfoled protein_Yos9p_Hrd1p_Hrd3p, no gene assigned.
- YJL186W_M9_misf_G6 [cytoplasm] => 8 N-acetyl-alpha-D-glucosamine 1-phosphate [cytoplasm] + 28 D-mannose [endoplasmic reticulum] + YJL186W_misfolding [cytoplasm]. YJL186W M9 ERAD sec Dsk2p Rad23p Png1p Uba1p complex, no gene assigned.
- YJL186W_M8_COP_coated [endoplasmic reticulum] => YJL186W_M8_COP_coated [cytoplasm]. YJL186W_M8_COPII_common_ERGLA_Sec12p_Sar1p_Sec23p_Sec24p_Erv29p COPII formation, no gene assigned.
- H2O [cytoplasm] + GTP [cytoplasm] + YJL186W_M8_COP_coated [cytoplasm] => H+ [cytoplasm] + phosphate [cytoplasm] + GDP [cytoplasm] + YJL186W_M8 [Golgi]. YJL186W_M8_COPII_common_ERGLA_Ypt1p_Uso1p_bug1p_Bet3p_Bet5p_Trs20p_Trs23p_Trs31p_Trs33p COPII fusion, no gene assigned.
- H2O [cytoplasm] + YJR010C_A_translocate_3 [cytoplasm] => YJR010C_A [endoplasmic reticulum] + YJR010C_A_sp [endoplasmic reticulum]. YJR010C_A Signal peptidase, no gene assigned.
- YJR010C_A_sp [endoplasmic reticulum] => YJR010C_A_sp [cytoplasm]. YJR010C_A_export sp to cytosol, no gene assigned.
- 8 Ubiquitin_for_Transfer [cytoplasm] + YJR010C_A_misf_G5 [endoplasmic reticulum] => 8 Ubiquitin [cytoplasm] + YJR010C_A_misf_G6 [cytoplasm]. YJR010C_A_ERADM_sec_Sbh1p_Sss1p_Ssh1p_Cdc48p_Ubx2p_Ufd1p_Npl4p_complex, no gene assigned.
- YJR010C_A_COP_coated [endoplasmic reticulum] => YJR010C_A_COP_coated [cytoplasm]. YJR010C_A_COPII_common_ERGLA_Sec12p_Sar1p_Sec23p_Sec24p_Erv29p COPII formation, no gene assigned.
- H2O [cytoplasm] + GTP [cytoplasm] + YJR010C_A_COP_coated [cytoplasm] => H+ [cytoplasm] + phosphate [cytoplasm] + GDP [cytoplasm] + YJR010C_A [Golgi]. YJR010C_A_COPII_common_ERGLA_Ypt1p_Uso1p_bug1p_Bet3p_Bet5p_Trs20p_Trs23p_Trs31p_Trs33p COPII fusion, no gene assigned.
- 2 H2O [cytoplasm] + 2 GTP [cytoplasm] + YJR010C_A_mature [Golgi] => 2 H+ [cytoplasm] + 2 phosphate [cytoplasm] + 2 GDP [cytoplasm] + YJR010C_A_mature_COPI_G1 [cytoplasm]. YJR010C A mature GLER COPI formation Arf1p Gea1p Gea2p Rer1p Erd2p Cop1p Sec26p Sec27p Sec21p Ret2p Sec28p Ret3p, no gene assigned.
- YJR010C_A_mature_COPI_G1 [cytoplasm] => YJR010C_A_mature [endoplasmic reticulum]. YJR010C A mature GLER COPI uncoating and fission Rer1p Ret2p Cop1p Sec27p Sec21p Bet1p, no gene assigned.
- YJR010C_A_mature [endoplasmic reticulum] => YJR010C_A_folding [endoplasmic reticulum membrane]. YJR010C_A_mature_GLER3_final demand, no gene assigned.
- H2O [cytoplasm] + YJR075W_translocate_3 [cytoplasm] => YJR075W [endoplasmic reticulum] + YJR075W_sp [endoplasmic reticulum]. YJR075W Signal peptidase, no gene assigned.
- YJR075W_sp [endoplasmic reticulum] => YJR075W_sp [cytoplasm]. YJR075W_export sp to cytosol, no gene assigned.
- 8 Ubiquitin_for_Transfer [cytoplasm] + YJR075W_M9_misf_G5 [endoplasmic reticulum] => 8 Ubiquitin [cytoplasm] + YJR075W_M9_misf_G6 [cytoplasm]. YJR075W_M9_Survaliancecplx formation of misfoled protein_Yos9p_Hrd1p_Hrd3p, no gene assigned.
- YJR075W_M9_misf_G6 [cytoplasm] => 2 N-acetyl-alpha-D-glucosamine 1-phosphate [cytoplasm] + 7 D-mannose [endoplasmic reticulum] + YJR075W_misfolding [cytoplasm]. YJR075W M9 ERAD sec Dsk2p Rad23p Png1p Uba1p complex, no gene assigned.
- YJR075W_M8_COP_coated [endoplasmic reticulum] => YJR075W_M8_COP_coated [cytoplasm]. YJR075W_M8_COPII_common_ERGLA_Sec12p_Sar1p_Sec23p_Sec24p_Erv29p COPII formation, no gene assigned.
- H2O [cytoplasm] + GTP [cytoplasm] + YJR075W_M8_COP_coated [cytoplasm] => H+ [cytoplasm] + phosphate [cytoplasm] + GDP [cytoplasm] + YJR075W_M8 [Golgi]. YJR075W_M8_COPII_common_ERGLA_Ypt1p_Uso1p_bug1p_Bet3p_Bet5p_Trs20p_Trs23p_Trs31p_Trs33p COPII fusion, no gene assigned.
- H2O [cytoplasm] + YKL073W_translocate_3 [cytoplasm] => YKL073W [endoplasmic reticulum] + YKL073W_sp [endoplasmic reticulum]. YKL073W Signal peptidase, no gene assigned.
- YKL073W_sp [endoplasmic reticulum] => YKL073W_sp [cytoplasm]. YKL073W_export sp to cytosol, no gene assigned.
- 8 Ubiquitin_for_Transfer [cytoplasm] + YKL073W_M9_misf_G5 [endoplasmic reticulum] => 8 Ubiquitin [cytoplasm] + YKL073W_M9_misf_G6 [cytoplasm]. YKL073W_M9_Survaliancecplx formation of misfoled protein_Yos9p_Hrd1p_Hrd3p, no gene assigned.
- YKL073W_M9_misf_G6 [cytoplasm] => 14 N-acetyl-alpha-D-glucosamine 1-phosphate [cytoplasm] + 49 D-mannose [endoplasmic reticulum] + YKL073W_misfolding [cytoplasm]. YKL073W M9 ERAD sec Dsk2p Rad23p Png1p Uba1p complex, no gene assigned.
- YKL073W_M8_COP_coated [endoplasmic reticulum] => YKL073W_M8_COP_coated [cytoplasm]. YKL073W_M8_COPII_common_ERGLA_Sec12p_Sar1p_Sec23p_Sec24p_Erv29p COPII formation, no gene assigned.
- H2O [cytoplasm] + GTP [cytoplasm] + YKL073W_M8_COP_coated [cytoplasm] => H+ [cytoplasm] + phosphate [cytoplasm] + GDP [cytoplasm] + YKL073W_M8 [Golgi]. YKL073W_M8_COPII_common_ERGLA_Ypt1p_Uso1p_bug1p_Bet3p_Bet5p_Trs20p_Trs23p_Trs31p_Trs33p COPII fusion, no gene assigned.
- 2 H2O [cytoplasm] + 2 GTP [cytoplasm] + YKL073W_M8_GNG_G4_mature [Golgi] => 2 H+ [cytoplasm] + 2 phosphate [cytoplasm] + 2 GDP [cytoplasm] + YKL073W_M8_GNG_G4_mature_COPI_G1 [cytoplasm]. YKL073W M8 GNG G4 mature GLER COPI formation Arf1p Gea1p Gea2p Rer1p Erd2p Cop1p Sec26p Sec27p Sec21p Ret2p Sec28p Ret3p, no gene assigned.
- YKL073W_M8_GNG_G4_mature_COPI_G1 [cytoplasm] => YKL073W_mature [endoplasmic reticulum]. YKL073W M8 GNG G4 mature GLER COPI uncoating and fission Rer1p Ret2p Cop1p Sec27p Sec21p Bet1p, no gene assigned.
- YKL122C_peptide [cytoplasm] => YKL122C_peptide [nucleus]. Importing YKL122C into n, no gene assigned.
- YKL122C_subunit [nucleus] => YKL122C_subunit [cytoplasm]. export YKL122C subunit from n, no gene assigned.
- 18 H2O [cytoplasm] + 18 ATP [cytoplasm] + YKL135C_translocate_3 [cytoplasm] => 18 H+ [cytoplasm] + 18 phosphate [cytoplasm] + 18 ADP [cytoplasm] + YKL135C [endoplasmic reticulum]. YKL135C_Post_translation_PSTA_sec_BIP_NEFS_complex, no gene assigned.
- 8 Ubiquitin_for_Transfer [cytoplasm] + YKL135C_misf_G5 [endoplasmic reticulum] => 8 Ubiquitin [cytoplasm] + YKL135C_misf_G6 [cytoplasm]. YKL135C_Survaliancecplx formation of misfoled protein_Yos9p_Hrd1p_Hrd3p, no gene assigned.
- YKL135C_COP_coated [endoplasmic reticulum] => YKL135C_COP_coated [cytoplasm]. YKL135C_COPII_common_ERGLA_Sec12p_Sar1p_Sec23p_Sec24p_Erv29p COPII formation, no gene assigned.
- H2O [cytoplasm] + GTP [cytoplasm] + YKL135C_COP_coated [cytoplasm] => H+ [cytoplasm] + phosphate [cytoplasm] + GDP [cytoplasm] + YKL135C [Golgi]. YKL135C_COPII_common_ERGLA_Ypt1p_Uso1p_bug1p_Bet3p_Bet5p_Trs20p_Trs23p_Trs31p_Trs33p COPII fusion, no gene assigned.
- H2O [cytoplasm] + GTP [cytoplasm] + YKL135C_mature [Golgi] => H+ [cytoplasm] + phosphate [cytoplasm] + GDP [cytoplasm] + YKL135C_folding [cell envelope]. YKL135C mature LDSV Arf1p Sec3p Sec5p Sec6p Sec8p Sec10p Sec15p Exo70p Exo84p Sec4p Chc1p Clc1p, no gene assigned.
- H2O [cytoplasm] + YKL154W_translocate_3 [cytoplasm] => YKL154W [endoplasmic reticulum] + YKL154W_sp [endoplasmic reticulum]. YKL154W Signal peptidase, no gene assigned.
- YKL154W_sp [endoplasmic reticulum] => YKL154W_sp [cytoplasm]. YKL154W_export sp to cytosol, no gene assigned.
- 8 Ubiquitin_for_Transfer [cytoplasm] + YKL154W_misf_G5 [endoplasmic reticulum] => 8 Ubiquitin [cytoplasm] + YKL154W_misf_G6 [cytoplasm]. YKL154W_ERADM_sec_Sbh1p_Sss1p_Ssh1p_Cdc48p_Ubx2p_Ufd1p_Npl4p_complex, no gene assigned.
- YKL154W_COP_coated [endoplasmic reticulum] => YKL154W_COP_coated [cytoplasm]. YKL154W_COPII_common_ERGLA_Sec12p_Sar1p_Sec23p_Sec24p_Erv29p COPII formation, no gene assigned.
- H2O [cytoplasm] + GTP [cytoplasm] + YKL154W_COP_coated [cytoplasm] => H+ [cytoplasm] + phosphate [cytoplasm] + GDP [cytoplasm] + YKL154W [Golgi]. YKL154W_COPII_common_ERGLA_Ypt1p_Uso1p_bug1p_Bet3p_Bet5p_Trs20p_Trs23p_Trs31p_Trs33p COPII fusion, no gene assigned.
- 2 H2O [cytoplasm] + 2 GTP [cytoplasm] + YKL154W_mature [Golgi] => 2 H+ [cytoplasm] + 2 phosphate [cytoplasm] + 2 GDP [cytoplasm] + YKL154W_mature_COPI_G1 [cytoplasm]. YKL154W mature GLER COPI formation Arf1p Gea1p Gea2p Rer1p Erd2p Cop1p Sec26p Sec27p Sec21p Ret2p Sec28p Ret3p, no gene assigned.
- YKL154W_mature_COPI_G1 [cytoplasm] => YKL154W_mature [endoplasmic reticulum]. YKL154W mature GLER COPI uncoating and fission Rer1p Ret2p Cop1p Sec27p Sec21p Bet1p, no gene assigned.
- YKL154W_mature [endoplasmic reticulum] => YKL154W_folding [endoplasmic reticulum membrane]. YKL154W_mature_GLER3_final demand, no gene assigned.
- 5 H2O [cytoplasm] + 5 ATP [cytoplasm] + YKR068C_translocate_3 [cytoplasm] => 5 H+ [cytoplasm] + 5 phosphate [cytoplasm] + 5 ADP [cytoplasm] + YKR068C [endoplasmic reticulum]. YKR068C_Post_translation_PSTA_sec_BIP_NEFS_complex, no gene assigned.
- 8 Ubiquitin_for_Transfer [cytoplasm] + YKR068C_misf_G5 [endoplasmic reticulum] => 8 Ubiquitin [cytoplasm] + YKR068C_misf_G6 [cytoplasm]. YKR068C_Survaliancecplx formation of misfoled protein_Yos9p_Hrd1p_Hrd3p, no gene assigned.
- YKR068C_COP_coated [endoplasmic reticulum] => YKR068C_COP_coated [cytoplasm]. YKR068C_COPII_common_ERGLA_Sec12p_Sar1p_Sec23p_Sec24p_Erv29p COPII formation, no gene assigned.
- H2O [cytoplasm] + GTP [cytoplasm] + YKR068C_COP_coated [cytoplasm] => H+ [cytoplasm] + phosphate [cytoplasm] + GDP [cytoplasm] + YKR068C [Golgi]. YKR068C_COPII_common_ERGLA_Ypt1p_Uso1p_bug1p_Bet3p_Bet5p_Trs20p_Trs23p_Trs31p_Trs33p COPII fusion, no gene assigned.
- H2O [cytoplasm] + YLR066W_translocate_3 [cytoplasm] => YLR066W [endoplasmic reticulum] + YLR066W_sp [endoplasmic reticulum]. YLR066W Signal peptidase, no gene assigned.
- YLR066W_sp [endoplasmic reticulum] => YLR066W_sp [cytoplasm]. YLR066W_export sp to cytosol, no gene assigned.
- 8 Ubiquitin_for_Transfer [cytoplasm] + YLR066W_M9_misf_G5 [endoplasmic reticulum] => 8 Ubiquitin [cytoplasm] + YLR066W_M9_misf_G6 [cytoplasm]. YLR066W M9 ERADM sec Sbh1p Sss1p Ssh1p Cdc48p Ubx2p Ufd1p Npl4p complex, no gene assigned.
- YLR066W_M9_misf_G6 [cytoplasm] => 4 N-acetyl-alpha-D-glucosamine 1-phosphate [cytoplasm] + 14 D-mannose [endoplasmic reticulum] + YLR066W_misfolding [cytoplasm]. YLR066W M9 ERAD sec Dsk2p Rad23p Png1p Uba1p complex, no gene assigned.
- YLR066W_M8_COP_coated [endoplasmic reticulum] => YLR066W_M8_COP_coated [cytoplasm]. YLR066W_M8_COPII_common_ERGLA_Sec12p_Sar1p_Sec23p_Sec24p_Erv29p COPII formation, no gene assigned.
- H2O [cytoplasm] + GTP [cytoplasm] + YLR066W_M8_COP_coated [cytoplasm] => H+ [cytoplasm] + phosphate [cytoplasm] + GDP [cytoplasm] + YLR066W_M8 [Golgi]. YLR066W_M8_COPII_common_ERGLA_Ypt1p_Uso1p_bug1p_Bet3p_Bet5p_Trs20p_Trs23p_Trs31p_Trs33p COPII fusion, no gene assigned.
- 2 H2O [cytoplasm] + 2 GTP [cytoplasm] + YLR066W_M8_GNG_G4_mature [Golgi] => 2 H+ [cytoplasm] + 2 phosphate [cytoplasm] + 2 GDP [cytoplasm] + YLR066W_M8_GNG_G4_mature_COPI_G1 [cytoplasm]. YLR066W M8 GNG G4 mature GLER COPI formation Arf1p Gea1p Gea2p Rer1p Erd2p Cop1p Sec26p Sec27p Sec21p Ret2p Sec28p Ret3p, no gene assigned.
- YLR066W_M8_GNG_G4_mature_COPI_G1 [cytoplasm] => YLR066W_mature [endoplasmic reticulum]. YLR066W M8 GNG G4 mature GLER COPI uncoating and fission Rer1p Ret2p Cop1p Sec27p Sec21p Bet1p, no gene assigned.
- YLR066W_mature [endoplasmic reticulum] => YLR066W_folding [endoplasmic reticulum membrane]. YLR066W_M8_GNG_G4_mature_GLER3_final demand, no gene assigned.
- 6 H2O [cytoplasm] + 6 ATP [cytoplasm] + YLR078C_translocate_3 [cytoplasm] => 6 H+ [cytoplasm] + 6 phosphate [cytoplasm] + 6 ADP [cytoplasm] + YLR078C [endoplasmic reticulum]. YLR078C_Post_translation_PSTA_sec_BIP_NEFS_complex, no gene assigned.
- 8 Ubiquitin_for_Transfer [cytoplasm] + YLR078C_misf_G5 [endoplasmic reticulum] => 8 Ubiquitin [cytoplasm] + YLR078C_misf_G6 [cytoplasm]. YLR078C_ERADM_sec_Sbh1p_Sss1p_Ssh1p_Cdc48p_Ubx2p_Ufd1p_Npl4p_complex, no gene assigned.
- YLR078C_COP_coated [endoplasmic reticulum] => YLR078C_COP_coated [cytoplasm]. YLR078C_COPII_common_ERGLA_Sec12p_Sar1p_Sec23p_Sec24p_Erv29p COPII formation, no gene assigned.
- H2O [cytoplasm] + GTP [cytoplasm] + YLR078C_COP_coated [cytoplasm] => H+ [cytoplasm] + phosphate [cytoplasm] + GDP [cytoplasm] + YLR078C [Golgi]. YLR078C_COPII_common_ERGLA_Ypt1p_Uso1p_bug1p_Bet3p_Bet5p_Trs20p_Trs23p_Trs31p_Trs33p COPII fusion, no gene assigned.
- 2 H2O [cytoplasm] + 2 GTP [cytoplasm] + YLR078C_mature [Golgi] => 2 H+ [cytoplasm] + 2 phosphate [cytoplasm] + 2 GDP [cytoplasm] + YLR078C_mature_COPI_G1 [cytoplasm]. YLR078C mature GLER COPI formation Arf1p Gea1p Gea2p Rer1p Erd2p Cop1p Sec26p Sec27p Sec21p Ret2p Sec28p Ret3p, no gene assigned.
- YLR078C_mature_COPI_G1 [cytoplasm] => YLR078C_mature [endoplasmic reticulum]. YLR078C mature GLER COPI uncoating and fission Rer1p Ret2p Cop1p Sec27p Sec21p Bet1p, no gene assigned.
- YLR078C_mature [endoplasmic reticulum] => YLR078C_folding [endoplasmic reticulum membrane]. YLR078C_mature_GLER3_final demand, no gene assigned.
- H2O [cytoplasm] + YLR088W_translocate_3 [cytoplasm] => YLR088W [endoplasmic reticulum] + YLR088W_sp [endoplasmic reticulum]. YLR088W Signal peptidase, no gene assigned.
- YLR088W_sp [endoplasmic reticulum] => YLR088W_sp [cytoplasm]. YLR088W_export sp to cytosol, no gene assigned.
- YLR088W_GPI_G1 [endoplasmic reticulum] => palmitate [endoplasmic reticulum membrane] + YLR088W_GPI_G2 [endoplasmic reticulum]. YLR088W_GPI_removes the acyl chain from the inositol_Bst1p, no gene assigned.
- 8 Ubiquitin_for_Transfer [cytoplasm] + YLR088W_GPI_G6_M9_misf_G5 [endoplasmic reticulum] => 8 Ubiquitin [cytoplasm] + YLR088W_GPI_G6_M9_misf_G6 [cytoplasm]. YLR088W GPI G6 M9 ERADM sec Sbh1p Sss1p Ssh1p Cdc48p Ubx2p Ufd1p Npl4p complex, no gene assigned.
- YLR088W_GPI_G6_M9_misf_G6 [cytoplasm] => 2 N-acetyl-alpha-D-glucosamine 1-phosphate [cytoplasm] + 7 D-mannose [endoplasmic reticulum] + YLR088W_misfolding [cytoplasm]. YLR088W GPI G6 M9 ERAD sec Dsk2p Rad23p Png1p Uba1p complex, no gene assigned.
- YLR088W_GPI_G6_M8_GPI_G1_COP [endoplasmic reticulum] => YLR088W_GPI_G6_M8_GPI_G2_COP [cytoplasm]. YLR088W_GPI_G6_M8_COPII_GPI_ERGLB_Sec13p_Sec31p_Sec16p_Sed4p_Sec5p_Sec17p COPII formation, no gene assigned.
- H2O [cytoplasm] + GTP [cytoplasm] + YLR088W_GPI_G6_M8_GPI_G2_COP [cytoplasm] => H+ [cytoplasm] + phosphate [cytoplasm] + GDP [cytoplasm] + YLR088W_GPI_G6_M8 [Golgi]. YLR088W_GPI_G6_M8_COPII_GPI_ERGLB_Ypt1p_Uso1p_bug1p_Bet3p_Bet5p_Trs20p_Trs23p_Trs31p_Trs33p COPII fusion, no gene assigned.
- 2 H2O [cytoplasm] + 2 GTP [cytoplasm] + YLR088W_GPI_G6_M8_GNG_G4_mature [Golgi] => 2 H+ [cytoplasm] + 2 phosphate [cytoplasm] + 2 GDP [cytoplasm] + YLR088W_GPI_G6_M8_GNG_G4_mature_COPI_G1 [cytoplasm]. YLR088W GPI G6 M8 GNG G4 mature GLER COPI formation Arf1p Gea1p Gea2p Rer1p Erd2p Cop1p Sec26p Sec27p Sec21p Ret2p Sec28p Ret3p, no gene assigned.
- YLR088W_GPI_G6_M8_GNG_G4_mature_COPI_G1 [cytoplasm] => YLR088W_mature [endoplasmic reticulum]. YLR088W GPI G6 M8 GNG G4 mature GLER COPI uncoating and fission Rer1p Ret2p Cop1p Sec27p Sec21p Bet1p, no gene assigned.
- YLR088W_mature [endoplasmic reticulum] => YLR088W_folding [endoplasmic reticulum membrane]. YLR088W_GPI_G6_M8_GNG_G4_mature_GLER3_final demand, no gene assigned.
- H2O [cytoplasm] + YLR207W_translocate_3 [cytoplasm] => YLR207W [endoplasmic reticulum] + YLR207W_sp [endoplasmic reticulum]. YLR207W Signal peptidase, no gene assigned.
- YLR207W_sp [endoplasmic reticulum] => YLR207W_sp [cytoplasm]. YLR207W_export sp to cytosol, no gene assigned.
- 8 Ubiquitin_for_Transfer [cytoplasm] + YLR207W_M9_misf_G5 [endoplasmic reticulum] => 8 Ubiquitin [cytoplasm] + YLR207W_M9_misf_G6 [cytoplasm]. YLR207W M9 ERADM sec Sbh1p Sss1p Ssh1p Cdc48p Ubx2p Ufd1p Npl4p complex, no gene assigned.
- YLR207W_M9_misf_G6 [cytoplasm] => 10 N-acetyl-alpha-D-glucosamine 1-phosphate [cytoplasm] + 35 D-mannose [endoplasmic reticulum] + YLR207W_misfolding [cytoplasm]. YLR207W M9 ERAD sec Dsk2p Rad23p Png1p Uba1p complex, no gene assigned.
- YLR207W_M8_COP_coated [endoplasmic reticulum] => YLR207W_M8_COP_coated [cytoplasm]. YLR207W_M8_COPII_common_ERGLA_Sec12p_Sar1p_Sec23p_Sec24p_Erv29p COPII formation, no gene assigned.
- H2O [cytoplasm] + GTP [cytoplasm] + YLR207W_M8_COP_coated [cytoplasm] => H+ [cytoplasm] + phosphate [cytoplasm] + GDP [cytoplasm] + YLR207W_M8 [Golgi]. YLR207W_M8_COPII_common_ERGLA_Ypt1p_Uso1p_bug1p_Bet3p_Bet5p_Trs20p_Trs23p_Trs31p_Trs33p COPII fusion, no gene assigned.
- 2 H2O [cytoplasm] + 2 GTP [cytoplasm] + YLR207W_M8_GNG_G4_mature [Golgi] => 2 H+ [cytoplasm] + 2 phosphate [cytoplasm] + 2 GDP [cytoplasm] + YLR207W_M8_GNG_G4_mature_COPI_G1 [cytoplasm]. YLR207W M8 GNG G4 mature GLER COPI formation Arf1p Gea1p Gea2p Rer1p Erd2p Cop1p Sec26p Sec27p Sec21p Ret2p Sec28p Ret3p, no gene assigned.
- YLR207W_M8_GNG_G4_mature_COPI_G1 [cytoplasm] => YLR207W_mature [endoplasmic reticulum]. YLR207W M8 GNG G4 mature GLER COPI uncoating and fission Rer1p Ret2p Cop1p Sec27p Sec21p Bet1p, no gene assigned.
- YLR207W_mature [endoplasmic reticulum] => YLR207W_folding [endoplasmic reticulum membrane]. YLR207W_M8_GNG_G4_mature_GLER3_final demand, no gene assigned.
- 12 H2O [cytoplasm] + 12 ATP [cytoplasm] + YLR378C_translocate_3 [cytoplasm] => 12 H+ [cytoplasm] + 12 phosphate [cytoplasm] + 12 ADP [cytoplasm] + YLR378C [endoplasmic reticulum]. YLR378C_Post_translation_PSTA_sec_BIP_NEFS_complex, no gene assigned.
- 8 Ubiquitin_for_Transfer [cytoplasm] + YLR378C_misf_G5 [endoplasmic reticulum] => 8 Ubiquitin [cytoplasm] + YLR378C_misf_G6 [cytoplasm]. YLR378C_ERADM_sec_Sbh1p_Sss1p_Ssh1p_Cdc48p_Ubx2p_Ufd1p_Npl4p_complex, no gene assigned.
- YLR378C_COP_coated [endoplasmic reticulum] => YLR378C_COP_coated [cytoplasm]. YLR378C_COPII_common_ERGLA_Sec12p_Sar1p_Sec23p_Sec24p_Erv29p COPII formation, no gene assigned.
- H2O [cytoplasm] + GTP [cytoplasm] + YLR378C_COP_coated [cytoplasm] => H+ [cytoplasm] + phosphate [cytoplasm] + GDP [cytoplasm] + YLR378C [Golgi]. YLR378C_COPII_common_ERGLA_Ypt1p_Uso1p_bug1p_Bet3p_Bet5p_Trs20p_Trs23p_Trs31p_Trs33p COPII fusion, no gene assigned.
- 2 H2O [cytoplasm] + 2 GTP [cytoplasm] + YLR378C_mature [Golgi] => 2 H+ [cytoplasm] + 2 phosphate [cytoplasm] + 2 GDP [cytoplasm] + YLR378C_mature_COPI_G1 [cytoplasm]. YLR378C mature GLER COPI formation Arf1p Gea1p Gea2p Rer1p Erd2p Cop1p Sec26p Sec27p Sec21p Ret2p Sec28p Ret3p, no gene assigned.
- YLR378C_mature_COPI_G1 [cytoplasm] => YLR378C_mature [endoplasmic reticulum]. YLR378C mature GLER COPI uncoating and fission Rer1p Ret2p Cop1p Sec27p Sec21p Bet1p, no gene assigned.
- YLR378C_mature [endoplasmic reticulum] => YLR378C_folding [endoplasmic reticulum membrane]. YLR378C_mature_GLER3_final demand, no gene assigned.
- H2O [cytoplasm] + YLR459W_translocate_3 [cytoplasm] => YLR459W [endoplasmic reticulum] + YLR459W_sp [endoplasmic reticulum]. YLR459W Signal peptidase, no gene assigned.